Other glycan degradation - Lactobacillus helveticus KLDS1.8701
KEGG pathway lhd00511
Organism: Lactobacillus helveticus KLDS1.8701 (Prokaryotes > Bacteria > Bacilli > Lactobacillus)
Projected from a reference pathway through KEGG orthologs, so not all of it need apply to this organism.
Class: Metabolism > Glycan biosynthesis and metabolism

## Genes
HUO_04310: beta-galactosidase [K01190; EC 3.2.1.23]
HUO_04315: beta-galactosidase [K01190; EC 3.2.1.23]
